Pathway: Biosynthesis of amino acids - Neomoorella carbonis
KEGG pathway ncj01230
Organism: Neomoorella carbonis (Prokaryotes > Bacteria > Clostridia > Neomoorella)
The steps and any description are KEGG's general ones. This genome's genes are matched to them by orthology.
Only part of this genome's gene assignments is listed here.
Class: Pathway map

[Valine/isoleucine biosynthesis, pyruvate => valine / 2-oxobutanoate => isoleucine (module M00019, complete in this genome)]
1) Pyruvate => (S)-2-Acetolactate. (S)-2-Acetolactate + CO2 <=> 2 Pyruvate (R00226, EC 2.2.1.6). Catalysed by acetolactate synthase I/II/III large subunit: ilvB_1 (MCACP_25030), ilvB_2 (MCACP_25050); acetolactate synthase I/III small subunit: ilvH (MCACP_25040).
2) (S)-2-Acetolactate <=> 3-Hydroxy-3-methyl-2-oxobutanoic acid (R05071, EC 1.1.1.86). Catalysed by ketol-acid reductoisomerase: ilvC (MCACP_15570).
3) 3-Hydroxy-3-methyl-2-oxobutanoic acid => (R)-2,3-Dihydroxy-3-methylbutanoate. (R)-2,3-Dihydroxy-3-methylbutanoate + NADP+ <=> 3-Hydroxy-3-methyl-2-oxobutanoic acid + NADPH + H+ (R04440, EC 1.1.1.86). Catalysed by ketol-acid reductoisomerase: ilvC.
  Alternative to steps 2-3: (S)-2-Acetolactate => (R)-2,3-Dihydroxy-3-methylbutanoate. (R)-2,3-Dihydroxy-3-methylbutanoate + NADP+ <=> (S)-2-Acetolactate + NADPH + H+ (R04439, EC 1.1.1.86). Catalysed by ketol-acid reductoisomerase: ilvC.
4) (R)-2,3-Dihydroxy-3-methylbutanoate => 3-Methyl-2-oxobutanoic acid. (R)-2,3-Dihydroxy-3-methylbutanoate <=> 3-Methyl-2-oxobutanoic acid + H2O (R04441, EC 4.2.1.9). Catalysed by dihydroxy-acid dehydratase: ilvD (MCACP_25060).
5) 3-Methyl-2-oxobutanoic acid <=> L-Valine. L-Valine + 2-Oxoglutarate <=> 3-Methyl-2-oxobutanoic acid + L-Glutamate (R01214, EC 2.6.1.42). Catalysed by branched-chain amino acid aminotransferase: ilvE_2 (MCACP_25070).
6) New starting compound: 2-Oxobutanoate => (S)-2-Aceto-2-hydroxybutanoate. Pyruvate + 2-Oxobutanoate <=> (S)-2-Aceto-2-hydroxybutanoate + CO2 (R08648, EC 2.2.1.6). Catalysed by acetolactate synthase I/II/III large subunit: ilvB_1, ilvB_2; acetolactate synthase I/III small subunit: ilvH.
7) (S)-2-Aceto-2-hydroxybutanoate <=> (R)-3-Hydroxy-3-methyl-2-oxopentanoate (R05069, EC 1.1.1.86). Catalysed by ketol-acid reductoisomerase: ilvC.
8) (R)-3-Hydroxy-3-methyl-2-oxopentanoate => (R)-2,3-Dihydroxy-3-methylpentanoate. (R)-2,3-Dihydroxy-3-methylpentanoate + NADP+ <=> (R)-3-Hydroxy-3-methyl-2-oxopentanoate + NADPH + H+ (R05068, EC 1.1.1.86). Catalysed by ketol-acid reductoisomerase: ilvC.
9) (R)-2,3-Dihydroxy-3-methylpentanoate => (S)-3-Methyl-2-oxopentanoic acid. (R)-2,3-Dihydroxy-3-methylpentanoate <=> (S)-3-Methyl-2-oxopentanoic acid + H2O (R05070, EC 4.2.1.9). Catalysed by dihydroxy-acid dehydratase: ilvD.
10) (S)-3-Methyl-2-oxopentanoic acid <=> L-Isoleucine. L-Isoleucine + 2-Oxoglutarate <=> (S)-3-Methyl-2-oxopentanoic acid + L-Glutamate (R02199, EC 2.6.1.42). Catalysed by branched-chain amino acid aminotransferase: ilvE_2.

[Methionine biosynthesis, aspartate => homoserine => methionine (module M00017, complete in this genome)]
1) L-Aspartate => 4-Phospho-L-aspartate. ATP + L-Aspartate <=> ADP + 4-Phospho-L-aspartate (R00480, EC 2.7.2.4). Catalysed by aspartate kinase: MCACP_11970, lysC (MCACP_15210).
2) 4-Phospho-L-aspartate => L-Aspartate 4-semialdehyde. L-Aspartate 4-semialdehyde + Orthophosphate + NADP+ <=> 4-Phospho-L-aspartate + NADPH + H+ (R02291, EC 1.2.1.11). Catalysed by aspartate-semialdehyde dehydrogenase: asd (MCACP_11960).
3) L-Aspartate 4-semialdehyde => L-Homoserine. L-Homoserine + NAD+ <=> L-Aspartate 4-semialdehyde + NADH + H+ (R01773, EC 1.1.1.3). Catalysed by homoserine dehydrogenase: hom (MCACP_15240). Alternatively: L-Homoserine + NADP+ <=> L-Aspartate 4-semialdehyde + NADPH + H+ (R01775, EC 1.1.1.3). Catalysed by homoserine dehydrogenase: hom.
4) L-Homoserine => O-Succinyl-L-homoserine. Succinyl-CoA + L-Homoserine <=> CoA + O-Succinyl-L-homoserine (R01777, EC 2.3.1.46). Catalysed by homoserine O-acetyltransferase/O-succinyltransferase: metXA (MCACP_15250).
5) O-Succinyl-L-homoserine => L-Cystathionine. O-Succinyl-L-homoserine + L-Cysteine <=> L-Cystathionine + Succinate (R03260, EC 2.5.1.48). Catalysed by cystathionine gamma-synthase: metB (MCACP_21740).
6) From the product of step 3: L-Homoserine => O-Phospho-L-homoserine. ATP + L-Homoserine <=> ADP + O-Phospho-L-homoserine (R01771, EC 2.7.1.39). Catalysed by homoserine kinase: thrB (MCACP_15220).
7) O-Phospho-L-homoserine => L-Cystathionine. Reaction R13363.
8) L-Cystathionine => L-Homocysteine. L-Cystathionine + H2O <=> L-Homocysteine + Ammonia + Pyruvate (R01286, EC 4.4.1.13). Catalysed by cysteine-S-conjugate beta-lyase: metC (MCACP_21750).
9) L-Homocysteine => L-Methionine. 5-Methyltetrahydrofolate + L-Homocysteine <=> Tetrahydrofolate + L-Methionine (R00946, EC 2.1.1.13). Catalysed by 5-methyltetrahydrofolate--homocysteine methyltransferase: acsE_3 (MCACP_22930), acsE_4 (MCACP_23660).

[Lysine biosynthesis, DAP aminotransferase pathway, aspartate => lysine (module M00527, complete in this genome)]
1) L-Aspartate => 4-Phospho-L-aspartate. Reaction R00480 (MCACP_11970, lysC), as in step 1 of module M00017.
2) 4-Phospho-L-aspartate => L-Aspartate 4-semialdehyde. Reaction R02291 (asd), as in step 2 of module M00017.
3) L-Aspartate 4-semialdehyde => (2S,4S)-4-Hydroxy-2,3,4,5-tetrahydrodipicolinate. L-Aspartate 4-semialdehyde + Pyruvate <=> (2S,4S)-4-Hydroxy-2,3,4,5-tetrahydrodipicolinate + H2O (R10147, EC 4.3.3.7). Catalysed by 4-hydroxy-tetrahydrodipicolinate synthase: dapA_1 (MCACP_05650), dapA_2 (MCACP_11980).
4) (2S,4S)-4-Hydroxy-2,3,4,5-tetrahydrodipicolinate => 2,3,4,5-Tetrahydrodipicolinate. 2,3,4,5-Tetrahydrodipicolinate + NAD+ + H2O <=> (2S,4S)-4-Hydroxy-2,3,4,5-tetrahydrodipicolinate + NADH + H+ (R04198, EC 1.17.1.8). Catalysed by 4-hydroxy-tetrahydrodipicolinate reductase: dapB (MCACP_11930). Alternatively: 2,3,4,5-Tetrahydrodipicolinate + NADP+ + H2O <=> (2S,4S)-4-Hydroxy-2,3,4,5-tetrahydrodipicolinate + NADPH + H+ (R04199, EC 1.17.1.8). Catalysed by 4-hydroxy-tetrahydrodipicolinate reductase: dapB.
5) 2,3,4,5-Tetrahydrodipicolinate => LL-2,6-Diaminoheptanedioate. LL-2,6-Diaminoheptanedioate + 2-Oxoglutarate <=> 2,3,4,5-Tetrahydrodipicolinate + L-Glutamate + H2O (R07613, EC 2.6.1.83). Catalysed by LL-diaminopimelate aminotransferase: dapL (MCACP_09320).
6) LL-2,6-Diaminoheptanedioate <=> meso-2,6-Diaminoheptanedioate (R02735, EC 5.1.1.7). Catalysed by diaminopimelate epimerase: dapF (MCACP_09310).
7) meso-2,6-Diaminoheptanedioate => L-Lysine. meso-2,6-Diaminoheptanedioate <=> L-Lysine + CO2 (R00451, EC 4.1.1.20). Catalysed by diaminopimelate decarboxylase: lysA (MCACP_15710).

[Histidine biosynthesis, PRPP => histidine (module M00026, complete in this genome)]
1) 5-Phospho-alpha-D-ribose 1-diphosphate => 1-(5-Phospho-D-ribosyl)-ATP. 1-(5-Phospho-D-ribosyl)-ATP + Diphosphate <=> ATP + 5-Phospho-alpha-D-ribose 1-diphosphate (R01071, EC 2.4.2.17). Catalysed by ATP phosphoribosyltransferase: hisG (MCACP_22670); ATP phosphoribosyltransferase regulatory subunit: hisZ (MCACP_22680).
2) 1-(5-Phospho-D-ribosyl)-ATP => Phosphoribosyl-AMP. 1-(5-Phospho-D-ribosyl)-ATP + H2O <=> Phosphoribosyl-AMP + Diphosphate (R04035, EC 3.6.1.31). Catalysed by phosphoribosyl-AMP cyclohydrolase / phosphoribosyl-ATP pyrophosphohydrolase: hisI (MCACP_22610).
3) Phosphoribosyl-AMP => 5-(5-Phospho-D-ribosylaminoformimino)-1-(5-phosphoribosyl)-imidazole-4-carboxamide. Phosphoribosyl-AMP + H2O <=> 5-(5-Phospho-D-ribosylaminoformimino)-1-(5-phosphoribosyl)-imidazole-4-carboxamide (R04037, EC 3.5.4.19). Catalysed by phosphoribosyl-AMP cyclohydrolase / phosphoribosyl-ATP pyrophosphohydrolase: hisI.
4) 5-(5-Phospho-D-ribosylaminoformimino)-1-(5-phosphoribosyl)-imidazole-4-carboxamide <=> N-(5'-Phospho-D-1'-ribulosylformimino)-5-amino-1-(5''-phospho-D-ribosyl)-4-imidazolecarboxamide (R04640, EC 5.3.1.16). Catalysed by phosphoribosylformimino-5-aminoimidazole carboxamide ribotide isomerase: hisA (MCACP_22630).
5) N-(5'-Phospho-D-1'-ribulosylformimino)-5-amino-1-(5''-phospho-D-ribosyl)-4-imidazolecarboxamide => D-erythro-1-(Imidazol-4-yl)glycerol 3-phosphate. N-(5'-Phospho-D-1'-ribulosylformimino)-5-amino-1-(5''-phospho-D-ribosyl)-4-imidazolecarboxamide + L-Glutamine <=> D-erythro-1-(Imidazol-4-yl)glycerol 3-phosphate + 1-(5'-Phosphoribosyl)-5-amino-4-imidazolecarboxamide + L-Glutamate (R04558, EC 4.3.2.10). Catalysed by imidazole glycerol-phosphate synthase subunit HisF: hisF (MCACP_22620); imidazole glycerol-phosphate synthase subunit HisH: hisH (MCACP_22640).
6) D-erythro-1-(Imidazol-4-yl)glycerol 3-phosphate => 3-(Imidazol-4-yl)-2-oxopropyl phosphate. D-erythro-1-(Imidazol-4-yl)glycerol 3-phosphate <=> 3-(Imidazol-4-yl)-2-oxopropyl phosphate + H2O (R03457, EC 4.2.1.19). Catalysed by imidazoleglycerol-phosphate dehydratase: hisB (MCACP_22650).
7) 3-(Imidazol-4-yl)-2-oxopropyl phosphate => L-Histidinol phosphate. L-Histidinol phosphate + 2-Oxoglutarate <=> 3-(Imidazol-4-yl)-2-oxopropyl phosphate + L-Glutamate (R03243, EC 2.6.1.9). Catalysed by histidinol-phosphate aminotransferase: hisC (MCACP_05440).
8) L-Histidinol phosphate => L-Histidinol. L-Histidinol phosphate + H2O <=> L-Histidinol + Orthophosphate (R03013, EC 3.1.3.15). Catalysed by histidinol-phosphatase (PHP family): hisK (MCACP_08630).
9) L-Histidinol => L-Histidinal. L-Histidinol + NAD+ <=> L-Histidinal + NADH + H+ (R03012, EC 1.1.1.23). Catalysed by histidinol dehydrogenase: hisD (MCACP_22660).
10) L-Histidinal => L-Histidine. L-Histidinal + H2O + NAD+ <=> L-Histidine + NADH + H+ (R01163, EC 1.1.1.23). Catalysed by histidinol dehydrogenase: hisD.

[Shikimate pathway, phosphoenolpyruvate + erythrose-4P => chorismate (module M00022, complete in this genome)]
1) Phosphoenolpyruvate + D-Erythrose 4-phosphate => 2-Dehydro-3-deoxy-D-arabino-heptonate 7-phosphate. Phosphoenolpyruvate + D-Erythrose 4-phosphate + H2O <=> 2-Dehydro-3-deoxy-D-arabino-heptonate 7-phosphate + Orthophosphate (R01826, EC 2.5.1.54). Catalysed by 3-deoxy-7-phosphoheptulonate synthase: aroF_1 (MCACP_15460), aroF_2 (MCACP_27160).
2) 2-Dehydro-3-deoxy-D-arabino-heptonate 7-phosphate => 3-Dehydroquinate. 2-Dehydro-3-deoxy-D-arabino-heptonate 7-phosphate <=> 3-Dehydroquinate + Orthophosphate (R03083, EC 4.2.3.4). Catalysed by 3-dehydroquinate synthase: aroB (MCACP_17230).
3) 3-Dehydroquinate => 3-Dehydroshikimate. 3-Dehydroquinate <=> 3-Dehydroshikimate + H2O (R03084, EC 4.2.1.10). Catalysed by 3-dehydroquinate dehydratase II: yqhS (MCACP_17050).
4) 3-Dehydroshikimate => Shikimate. Shikimate + NADP+ <=> 3-Dehydroshikimate + NADPH + H+ (R02413, EC 1.1.1.25). Catalysed by shikimate dehydrogenase: aroE (MCACP_17260).
5) Shikimate => Shikimate 3-phosphate. ATP + Shikimate <=> ADP + Shikimate 3-phosphate (R02412, EC 2.7.1.71). Catalysed by shikimate kinase: aroK (MCACP_17240).
6) Shikimate 3-phosphate => 5-O-(1-Carboxyvinyl)-3-phosphoshikimate. Phosphoenolpyruvate + Shikimate 3-phosphate <=> Orthophosphate + 5-O-(1-Carboxyvinyl)-3-phosphoshikimate (R03460, EC 2.5.1.19). Catalysed by 3-phosphoshikimate 1-carboxyvinyltransferase: aroA1 (MCACP_15430).
7) 5-O-(1-Carboxyvinyl)-3-phosphoshikimate => Chorismate. 5-O-(1-Carboxyvinyl)-3-phosphoshikimate <=> Chorismate + Orthophosphate (R01714, EC 4.2.3.5). Catalysed by chorismate synthase: aroC (MCACP_17250).

[Tryptophan biosynthesis, chorismate => tryptophan (module M00023, complete in this genome)]
1) Chorismate => Anthranilate. Chorismate + Ammonia <=> Anthranilate + Pyruvate + H2O (R00985, EC 4.1.3.27). Catalysed by anthranilate synthase component I: trpE (MCACP_15530); anthranilate synthase component II: pabA (MCACP_15520). Alternatively: Chorismate + L-Glutamine <=> Anthranilate + Pyruvate + L-Glutamate (R00986, EC 4.1.3.27). Catalysed by anthranilate synthase component I: trpE; anthranilate synthase component II: pabA.
2) Anthranilate => N-(5-Phospho-D-ribosyl)anthranilate. N-(5-Phospho-D-ribosyl)anthranilate + Diphosphate <=> Anthranilate + 5-Phospho-alpha-D-ribose 1-diphosphate (R01073, EC 2.4.2.18). Catalysed by anthranilate phosphoribosyltransferase: trpD (MCACP_15510).
3) N-(5-Phospho-D-ribosyl)anthranilate <=> 1-(2-Carboxyphenylamino)-1-deoxy-D-ribulose 5-phosphate (R03509, EC 5.3.1.24). Catalysed by phosphoribosylanthranilate isomerase: trpF (MCACP_15490).
4) 1-(2-Carboxyphenylamino)-1-deoxy-D-ribulose 5-phosphate => Indoleglycerol phosphate. 1-(2-Carboxyphenylamino)-1-deoxy-D-ribulose 5-phosphate <=> Indoleglycerol phosphate + CO2 + H2O (R03508, EC 4.1.1.48). Catalysed by indole-3-glycerol phosphate synthase: trpC (MCACP_15500).
5) Indoleglycerol phosphate => L-Tryptophan. L-Serine + Indoleglycerol phosphate <=> L-Tryptophan + D-Glyceraldehyde 3-phosphate + H2O (R02722, EC 4.2.1.20). Catalysed by tryptophan synthase alpha chain: trpA (MCACP_15470); tryptophan synthase beta chain: trpB (MCACP_15480).

[Glycolysis, core module involving three-carbon compounds (module M00002, complete in this genome)]
1) Glycerone phosphate <=> D-Glyceraldehyde 3-phosphate. D-Glyceraldehyde 3-phosphate <=> Glycerone phosphate (R01015, EC 5.3.1.1). Catalysed by triosephosphate isomerase (TIM): tpiA (MCACP_02790).
2) D-Glyceraldehyde 3-phosphate <=> 3-Phospho-D-glyceroyl phosphate. D-Glyceraldehyde 3-phosphate + Orthophosphate + NAD+ <=> 3-Phospho-D-glyceroyl phosphate + NADH + H+ (R01061, EC 1.2.1.12). Catalysed by glyceraldehyde 3-phosphate dehydrogenase (phosphorylating): gap (MCACP_02770).
3) 3-Phospho-D-glyceroyl phosphate <=> 3-Phospho-D-glycerate. ATP + 3-Phospho-D-glycerate <=> ADP + 3-Phospho-D-glyceroyl phosphate (R01512, EC 2.7.2.3). Catalysed by phosphoglycerate kinase: pgk (MCACP_02780).
4) 3-Phospho-D-glycerate <=> 2-Phospho-D-glycerate. 2-Phospho-D-glycerate <=> 3-Phospho-D-glycerate (R01518, EC 5.4.2.12). Catalysed by 2,3-bisphosphoglycerate-independent phosphoglycerate mutase: gpmI (MCACP_02800).
5) 2-Phospho-D-glycerate <=> Phosphoenolpyruvate. 2-Phospho-D-glycerate <=> Phosphoenolpyruvate + H2O (R00658, EC 4.2.1.11). Catalysed by enolase 1/2/3: eno (MCACP_02810).
6) Phosphoenolpyruvate => Pyruvate. ATP + Pyruvate <=> ADP + Phosphoenolpyruvate (R00200, EC 2.7.1.40). Catalysed by pyruvate kinase: pyk (MCACP_20640).

[Ornithine biosynthesis, glutamate => ornithine (module M00028, complete in this genome)]
1) L-Glutamate => N-Acetyl-L-glutamate. Acetyl-CoA + L-Glutamate <=> CoA + N-Acetyl-L-glutamate (R00259, EC 2.3.1.1). Catalysed by glutamate N-acetyltransferase / amino-acid N-acetyltransferase: argJ (MCACP_25560).
2) N-Acetyl-L-glutamate => N-Acetyl-L-glutamate 5-phosphate. ATP + N-Acetyl-L-glutamate <=> ADP + N-Acetyl-L-glutamate 5-phosphate (R02649, EC 2.7.2.8). Catalysed by acetylglutamate kinase: argB (MCACP_25550).
3) N-Acetyl-L-glutamate 5-phosphate => N-Acetyl-L-glutamate 5-semialdehyde. N-Acetyl-L-glutamate 5-semialdehyde + Orthophosphate + NADP+ <=> N-Acetyl-L-glutamate 5-phosphate + NADPH + H+ (R03443, EC 1.2.1.38). Catalysed by N-acetyl-gamma-glutamyl-phosphate reductase: argC (MCACP_25570).
4) N-Acetyl-L-glutamate 5-semialdehyde => N-Acetylornithine. N-Acetylornithine + 2-Oxoglutarate <=> N-Acetyl-L-glutamate 5-semialdehyde + L-Glutamate (R02283, EC 2.6.1.11). Catalysed by acetylornithine/N-succinyldiaminopimelate aminotransferase: argD (MCACP_25540).
5) N-Acetylornithine => L-Ornithine. N-Acetylornithine + L-Glutamate <=> L-Ornithine + N-Acetyl-L-glutamate (R02282, EC 2.3.1.35). Catalysed by glutamate N-acetyltransferase / amino-acid N-acetyltransferase: argJ.

[Pentose phosphate pathway, non-oxidative phase, fructose-6P => ribose-5P (module M00007, complete in this genome)]
1) D-Fructose 6-phosphate + D-Glyceraldehyde 3-phosphate <=> D-Erythrose 4-phosphate + D-Xylulose 5-phosphate (R01067, EC 2.2.1.1). Catalysed by transketolase: aptA (MCACP_02540), aptB (MCACP_02550).
2) D-Erythrose 4-phosphate + D-Fructose 6-phosphate <=> Sedoheptulose 7-phosphate + D-Glyceraldehyde 3-phosphate. Sedoheptulose 7-phosphate + D-Glyceraldehyde 3-phosphate <=> D-Erythrose 4-phosphate + D-Fructose 6-phosphate (R08575, EC 2.2.1.2). Catalysed by transaldolase: tal (MCACP_27060).
3) Sedoheptulose 7-phosphate + D-Glyceraldehyde 3-phosphate <=> D-Ribose 5-phosphate + D-Xylulose 5-phosphate (R01641, EC 2.2.1.1). Catalysed by transketolase: aptA, aptB.
4) D-Xylulose 5-phosphate <=> D-Ribulose 5-phosphate. D-Ribulose 5-phosphate <=> D-Xylulose 5-phosphate (R01529, EC 5.1.3.1). Catalysed by ribulose-phosphate 3-epimerase: rpe (MCACP_09630).
5) D-Ribulose 5-phosphate <=> D-Ribose 5-phosphate. D-Ribose 5-phosphate <=> D-Ribulose 5-phosphate (R01056, EC 5.3.1.6). Catalysed by ribose 5-phosphate isomerase B: ywlF (MCACP_26960).

[Citrate cycle, first carbon oxidation, oxaloacetate => 2-oxoglutarate (module M00010, complete in this genome)]
1) Oxaloacetate + Acetyl-CoA => Citrate. Citrate + CoA <=> Acetyl-CoA + H2O + Oxaloacetate (R00351, EC 2.3.3.5). Catalysed by 2-methylcitrate synthase: gltA (MCACP_04210).
2) Citrate => Isocitrate. Citrate <=> cis-Aconitate + H2O (R01325, EC 4.2.1.3). Catalysed by aconitate hydratase A / 2-methylisocitrate dehydratase: leuC (MCACP_20820). Then: Isocitrate <=> cis-Aconitate + H2O (R01900, EC 4.2.1.3). Catalysed by aconitate hydratase A / 2-methylisocitrate dehydratase: leuC. Alternatively: Citrate <=> Isocitrate (R01324, EC 4.2.1.3). Catalysed by aconitate hydratase A / 2-methylisocitrate dehydratase: leuC.
3) Isocitrate => 2-Oxoglutarate. Isocitrate + NAD+ <=> 2-Oxoglutarate + CO2 + NADH + H+ (R00709, EC 1.1.1.41). Catalysed by isocitrate dehydrogenase (NAD+): icd (MCACP_10460).

[Proline biosynthesis, glutamate => proline (module M00015, complete in this genome)]
1) L-Glutamate => L-Glutamyl 5-phosphate. ATP + L-Glutamate <=> ADP + L-Glutamyl 5-phosphate (R00239, EC 2.7.2.11). Catalysed by glutamate 5-kinase: proB (MCACP_06100).
2) L-Glutamyl 5-phosphate => L-Glutamate 5-semialdehyde. L-Glutamate 5-semialdehyde + Orthophosphate + NADP+ <=> L-Glutamyl 5-phosphate + NADPH + H+ (R03313, EC 1.2.1.41). Catalysed by glutamate-5-semialdehyde dehydrogenase: proA (MCACP_06110).
3) L-Glutamate 5-semialdehyde => (S)-1-Pyrroline-5-carboxylate. L-Glutamate 5-semialdehyde <=> (S)-1-Pyrroline-5-carboxylate + H2O (R03314). Non-enzymatic.
4) (S)-1-Pyrroline-5-carboxylate => L-Proline. L-Proline + NADP+ <=> (S)-1-Pyrroline-5-carboxylate + NADPH + H+ (R01251, EC 1.5.1.2). Catalysed by pyrroline-5-carboxylate reductase: proC (MCACP_09050).

[Arginine biosynthesis, ornithine => arginine (module M00844, complete in this genome)]
1) Carbamoyl phosphate + L-Ornithine => L-Citrulline. Carbamoyl phosphate + L-Ornithine <=> Orthophosphate + L-Citrulline (R01398, EC 2.1.3.3). Catalysed by ornithine carbamoyltransferase: argF (MCACP_25530).
2) L-Citrulline + L-Aspartate => N-(L-Arginino)succinate. ATP + L-Citrulline + L-Aspartate <=> AMP + Diphosphate + N-(L-Arginino)succinate (R01954, EC 6.3.4.5). Catalysed by argininosuccinate synthase: argG (MCACP_25520).
3) N-(L-Arginino)succinate => L-Arginine + Fumarate. N-(L-Arginino)succinate <=> Fumarate + L-Arginine (R01086, EC 4.3.2.1). Catalysed by argininosuccinate lyase: argH_1 (MCACP_25510), argH_2 (MCACP_25740).

[Cysteine biosynthesis, serine => cysteine (module M00021, complete in this genome)]
1) L-Serine => O-Acetyl-L-serine. L-Serine + Acetyl-CoA <=> O-Acetyl-L-serine + CoA (R00586, EC 2.3.1.30). Catalysed by serine O-acetyltransferase: cysE (MCACP_27920).
2) O-Acetyl-L-serine + Hydrogen sulfide => L-Cysteine. O-Acetyl-L-serine + Hydrogen sulfide <=> L-Cysteine + Acetate (R00897, EC 2.5.1.47). Catalysed by cysteine synthase: cysK (MCACP_19030), cysK1 (MCACP_21760).

[Phenylalanine biosynthesis, chorismate => phenylpyruvate => phenylalanine (module M00024, partly present)]
1) Chorismate <=> Prephenate (R01715, EC 5.4.99.5). Catalysed by chorismate mutase: aroH (MCACP_15540).
2) Prephenate => Phenylpyruvate. Prephenate <=> Phenylpyruvate + H2O + CO2 (R01373, EC 4.2.1.51). Catalysed by prephenate dehydratase: pheA (MCACP_15450).
3) Phenylpyruvate => L-Phenylalanine. L-Phenylalanine + 2-Oxoglutarate <=> Phenylpyruvate + L-Glutamate (R00694, EC 2.6.1.1, 2.6.1.9). Catalysed by aspartate aminotransferase: MCACP_16380; histidinol-phosphate aminotransferase: hisC.

[Tyrosine biosynthesis, chorismate => HPP => tyrosine (module M00025, partly present)]
1) Chorismate => Prephenate. Reaction R01715 (aroH), as in step 1 of module M00024.
2) Prephenate => 3-(4-Hydroxyphenyl)pyruvate. Prephenate + NAD+ <=> 3-(4-Hydroxyphenyl)pyruvate + CO2 + NADH + H+ (R01728, EC 1.3.1.12). Catalysed by prephenate dehydrogenase: MCACP_15440.
3) 3-(4-Hydroxyphenyl)pyruvate => L-Tyrosine. L-Tyrosine + 2-Oxoglutarate <=> 3-(4-Hydroxyphenyl)pyruvate + L-Glutamate (R00734, EC 2.6.1.1, 2.6.1.9). Catalysed by aspartate aminotransferase: MCACP_16380; histidinol-phosphate aminotransferase: hisC.

[Isoleucine biosynthesis, pyruvate => 2-oxobutanoate (module M00535, partly present)]
1) Pyruvate => (R)-2-Methylmalate. Reaction R07399.
2) (R)-2-Methylmalate => 2-Methylmaleate. (R)-2-Methylmalate <=> 2-Methylmaleate + H2O (R03896, EC 4.2.1.35). Catalysed by 3-isopropylmalate/(R)-2-methylmalate dehydratase large subunit: dmdA_1 (MCACP_23420), dmdA_2 (MCACP_25010); 3-isopropylmalate/(R)-2-methylmalate dehydratase small subunit: dmdB_1 (MCACP_23410), dmdB_2 (MCACP_25000).
3) 2-Methylmaleate => D-erythro-3-Methylmalate. 2-Methylmaleate + H2O <=> D-erythro-3-Methylmalate (R03898, EC 4.2.1.35). Catalysed by 3-isopropylmalate/(R)-2-methylmalate dehydratase large subunit: dmdA_1, dmdA_2; 3-isopropylmalate/(R)-2-methylmalate dehydratase small subunit: dmdB_1, dmdB_2.
4) D-erythro-3-Methylmalate => 2-Oxobutanoate. 2-Oxobutanoate + CO2 + NADH + H+ <=> D-erythro-3-Methylmalate + NAD+ (R00994, EC 1.1.1.85). Catalysed by 3-isopropylmalate dehydrogenase: leuB (MCACP_24990).

[Serine biosynthesis, glycerate-3P => serine (module M00020, partly present)]
1) 3-Phospho-D-glycerate <=> 3-Phosphonooxypyruvate. 3-Phospho-D-glycerate + NAD+ <=> 3-Phosphonooxypyruvate + NADH + H+ (R01513, EC 1.1.1.95). Catalysed by D-3-phosphoglycerate dehydrogenase / 2-oxoglutarate reductase: serA (MCACP_00350), ghrB (MCACP_05660).
2) 3-Phosphonooxypyruvate <=> O-Phospho-L-serine. Reaction R04173.
3) O-Phospho-L-serine => L-Serine. O-Phospho-L-serine + H2O <=> L-Serine + Orthophosphate (R00582, EC 3.1.3.3). Catalysed by phosphoserine phosphatase: pspA (MCACP_12760).

[Formaldehyde assimilation, ribulose monophosphate pathway (module M00345, partly present)]
1) D-Ribulose 5-phosphate + Formaldehyde <=> D-arabino-Hex-3-ulose 6-phosphate. Reaction R05338.
2) D-arabino-Hex-3-ulose 6-phosphate <=> D-Fructose 6-phosphate. Reaction R05339.
3) D-Fructose 6-phosphate <=> D-Fructose 1,6-bisphosphate. ATP + D-Fructose 6-phosphate <=> ADP + D-Fructose 1,6-bisphosphate (R00756, EC 2.7.1.11). Catalysed by 6-phosphofructokinase 1: pfkA (MCACP_20650); ATP-dependent phosphofructokinase / diphosphate-dependent phosphofructokinase: pfp (MCACP_14280), pfkA2 (MCACP_19320).
4) D-Fructose 1,6-bisphosphate <=> D-Glyceraldehyde 3-phosphate. D-Fructose 1,6-bisphosphate <=> Glycerone phosphate + D-Glyceraldehyde 3-phosphate (R01068, EC 4.1.2.13). Catalysed by fructose 1,6-bisphosphate aldolase/phosphatase: fbp (MCACP_25140); fructose-bisphosphate aldolase, class II: ydjI (MCACP_00260), fba (MCACP_27080).

[Further reactions]
  N-Succinyl-2-L-amino-6-oxoheptanedioate => N-Succinyl-LL-2,6-diaminoheptanedioate. N-Succinyl-LL-2,6-diaminoheptanedioate + 2-Oxoglutarate <=> N-Succinyl-2-L-amino-6-oxoheptanedioate + L-Glutamate (R04475, EC 2.6.1.17). Catalysed by acetylornithine/N-succinyldiaminopimelate aminotransferase: argD.
  N-Acetylornithine + Carbamoyl phosphate => N-Acetyl-L-citrulline. Carbamoyl phosphate + N-Acetylornithine <=> Orthophosphate + N-Acetyl-L-citrulline (R07245, EC 2.1.3.9). Catalysed by N-acetylornithine carbamoyltransferase: ygeW (MCACP_21960).
  L-Methionine => S-Adenosyl-L-methionine. Orthophosphate + Diphosphate + S-Adenosyl-L-methionine <=> ATP + L-Methionine + H2O (R00177, EC 2.5.1.6). Catalysed by S-adenosylmethionine synthetase: metK (MCACP_09370).
  S-Adenosyl-L-homocysteine => S-Ribosyl-L-homocysteine. S-Adenosyl-L-homocysteine + H2O <=> S-Ribosyl-L-homocysteine + Adenine (R00194, EC 3.2.2.9). Catalysed by adenosylhomocysteine nucleosidase: mtnN (MCACP_07410).
  (R)-2-Hydroxybutane-1,2,4-tricarboxylate => (Z)-But-1-ene-1,2,4-tricarboxylate. (R)-2-Hydroxybutane-1,2,4-tricarboxylate <=> (Z)-But-1-ene-1,2,4-tricarboxylate + H2O (R03444, EC 4.2.1.114). Catalysed by methanogen homoaconitase large subunit: hacA (MCACP_26180).
  (Z)-But-1-ene-1,2,4-tricarboxylate => Homoisocitrate. Homoisocitrate <=> (Z)-But-1-ene-1,2,4-tricarboxylate + H2O (R04371, EC 4.2.1.114). Catalysed by methanogen homoaconitase large subunit: hacA.
  (R)-2-Hydroxybutane-1,2,4-tricarboxylate <=> Homoisocitrate (R09720, EC 4.2.1.114). Catalysed by methanogen homoaconitase large subunit: hacA.
  O-Phospho-L-homoserine => L-Threonine. O-Phospho-L-homoserine + H2O <=> L-Threonine + Orthophosphate (R01466, EC 4.2.3.1). Catalysed by threonine synthase: thrC_1 (MCACP_15230), thrC_2 (MCACP_21980).
  L-Arogenate => L-Phenylalanine. L-Arogenate <=> L-Phenylalanine + H2O + CO2 (R00691, EC 4.2.1.51). Catalysed by prephenate dehydratase: pheA.
  D-Ribose 5-phosphate => 5-Phospho-alpha-D-ribose 1-diphosphate. ATP + D-Ribose 5-phosphate <=> AMP + 5-Phospho-alpha-D-ribose 1-diphosphate (R01049, EC 2.7.6.1). Catalysed by ribose-phosphate pyrophosphokinase: prs (MCACP_01040).
  Pyruvate => Oxaloacetate. ATP + Pyruvate + HCO3- <=> ADP + Orthophosphate + Oxaloacetate (R00344, EC 6.4.1.1). Catalysed by pyruvate carboxylase subunit B: oadA_2 (MCACP_20630).
  3-Methyl-2-oxobutanoic acid => alpha-Isopropylmalate. alpha-Isopropylmalate + CoA <=> Acetyl-CoA + 3-Methyl-2-oxobutanoic acid + H2O (R01213, EC 2.3.3.13). Catalysed by 2-isopropylmalate synthase: cimA (MCACP_24980), leuA (MCACP_25020).
  alpha-Isopropylmalate => (2R,3S)-3-Isopropylmalate. (2R,3S)-3-Isopropylmalate <=> alpha-Isopropylmalate (R10170, EC 4.2.1.33). Catalysed by 3-isopropylmalate/(R)-2-methylmalate dehydratase large subunit: dmdA_1, dmdA_2; 3-isopropylmalate/(R)-2-methylmalate dehydratase small subunit: dmdB_1, dmdB_2.
  (2R,3S)-3-Isopropylmalate => 4-Methyl-2-oxopentanoate. (2R,3S)-3-Isopropylmalate + NAD+ <=> 4-Methyl-2-oxopentanoate + CO2 + NADH + H+ (R10052, EC 1.1.1.85). Catalysed by 3-isopropylmalate dehydrogenase: leuB.
  L-Aspartate <=> Oxaloacetate. L-Aspartate + 2-Oxoglutarate <=> Oxaloacetate + L-Glutamate (R00355, EC 2.6.1.1). Catalysed by aspartate aminotransferase: MCACP_16380.
  L-Aspartate => L-Asparagine. ATP + L-Aspartate + L-Glutamine + H2O <=> AMP + Diphosphate + L-Asparagine + L-Glutamate (R00578, EC 6.3.5.4). Catalysed by asparagine synthase (glutamine-hydrolysing): asnO (MCACP_21170).
  L-Glutamate => L-Glutamine. ATP + L-Glutamate + Ammonia <=> ADP + Orthophosphate + L-Glutamine (R00253, EC 6.3.1.2). Catalysed by glutamine synthetase: glnA_1 (MCACP_14920), glnA_2 (MCACP_15160), glnA_3 (MCACP_15180), glnA_4 (MCACP_19580).
  L-Glutamine => L-Glutamate. 2 L-Glutamate + NADP+ <=> L-Glutamine + 2-Oxoglutarate + NADPH + H+ (R00114, EC 1.4.1.13). Catalysed by glutamate synthase (NADPH) small chain: gltD (MCACP_16680).
  Glycine <=> L-Serine. 5,10-Methylenetetrahydrofolate + Glycine + H2O <=> Tetrahydrofolate + L-Serine (R00945, EC 2.1.2.1). Catalysed by glycine hydroxymethyltransferase: glyA (MCACP_26940).
  L-Serine => Pyruvate. L-Serine <=> Pyruvate + Ammonia (R00220, EC 4.3.1.17). Catalysed by L-serine dehydratase: sdhA (MCACP_21390), sdhB (MCACP_21400), MCACP_23470.
  (S)-1-Pyrroline-5-carboxylate => L-Proline. L-Proline + NAD+ <=> (S)-1-Pyrroline-5-carboxylate + NADH + H+ (R01248, EC 1.5.1.2). Catalysed by pyrroline-5-carboxylate reductase: proC.
  O-Phospho-L-serine => L-Cysteine. O-Phospho-L-serine + Hydrogen sulfide <=> L-Cysteine + Orthophosphate (R07274, EC 2.5.1.47). Catalysed by cysteine synthase: cysK, cysK1.
  L-Histidinol => L-Histidine. L-Histidinol + 2 NAD+ + H2O <=> L-Histidine + 2 NADH + 2 H+ (R01158, EC 1.1.1.23). Catalysed by histidinol dehydrogenase: hisD.
  L-Leucine <=> 4-Methyl-2-oxopentanoate. L-Leucine + 2-Oxoglutarate <=> 4-Methyl-2-oxopentanoate + L-Glutamate (R01090, EC 2.6.1.42). Catalysed by branched-chain amino acid aminotransferase: ilvE_2.

[Modules complete in this genome]
  Lysine biosynthesis, DAP aminotransferase pathway, aspartate => lysine (M00527)
  Valine/isoleucine biosynthesis, pyruvate => valine / 2-oxobutanoate => isoleucine (M00019)
  Cysteine biosynthesis, serine => cysteine (M00021)
  Shikimate pathway, phosphoenolpyruvate + erythrose-4P => chorismate (M00022)
  Tryptophan biosynthesis, chorismate => tryptophan (M00023)
  Histidine biosynthesis, PRPP => histidine (M00026)
  Ornithine biosynthesis, glutamate => ornithine (M00028)
  Citrate cycle, first carbon oxidation, oxaloacetate => 2-oxoglutarate (M00010)
  Glycolysis, core module involving three-carbon compounds (M00002)
  PRPP biosynthesis, ribose-5P => PRPP (M00005)
  Pentose phosphate pathway, non-oxidative phase, fructose-6P => ribose-5P (M00007)
  Proline biosynthesis, glutamate => proline (M00015)
  Methionine biosynthesis, aspartate => homoserine => methionine (M00017)
  Threonine biosynthesis, aspartate => homoserine => threonine (M00018)
  Leucine biosynthesis, 2-oxoisovalerate => 2-oxoisocaproate (M00432)
  Arginine biosynthesis, ornithine => arginine (M00844)
